One subsystem of KBase model GCF_000021645.1, a genome-scale metabolic model of Dictyoglomus turgidum DSM 6724: 11 reactions and 6 genes.
The model file names no subsystems; reactions are grouped by the subsystem or pathway that their identifiers have in BiGG, VMH, KEGG or MetaCyc, so a group may be only a fragment of its pathway.

1. CoA:apo-[acyl-carrier-protein] pantetheinephosphotransferase, EC 2.7.8.-, 2.7.8.7
   CoA + apo-ACP ⇌ Adenosine 3-5-bisphosphate + ACP  (cytosol)
   Genes: Dtur_1021

2. acyl carrier protein synthase, mitochondrial
   Adenosine 3-5-bisphosphate + 2 H+ + Phosphopantetheine → H2O + CoA  (cytosol)

3. ATP:pantothenate 4'-phosphotransferase, EC 2.7.1.33
   ATP + PAN ⇌ ADP + H+ + 4-phosphopantothenate  (cytosol)
   Genes: Dtur_1220

4. (R)-4'-Phosphopantothenate:L-cysteine ligase, EC 6.3.2.5, 6.3.2.51
   ATP + L-Cysteine + 4-phosphopantothenate → PPi + AMP + 2 H+ + (R)-4'-Phosphopantothenoyl-L-cysteine  (cytosol)

5. N-[(R)-4'-Phosphopantothenoyl]-L-cysteine carboxy-lyase, EC 4.1.1.36
   H+ + (R)-4'-Phosphopantothenoyl-L-cysteine → CO2 + Phosphopantetheine  (cytosol)

6. ATP:pantetheine-4'-phosphate adenylyltransferase, EC 2.7.7.3
   ATP + Phosphopantetheine ⇌ PPi + Dephospho-CoA  (cytosol)
   Genes: Dtur_1142

7. ATP:dephospho-CoA 3'-phosphotransferase, EC 2.7.1.24
   ATP + Dephospho-CoA → ADP + CoA + H+  (cytosol)
   Genes: Dtur_0883

8. (R)-Pantoate:NADP+ 2-oxidoreductase, EC 1.1.1.169
   NADP + Pantoate ⇌ NADPH + H+ + 2-Dehydropantoate  (cytosol)
   Genes: Dtur_1189

9. 2,3-Dihydroxy-3-methylbutanoate:NADP+ oxidoreductase (isomerizing), EC 1.1.1.86
   NADPH + H+ + ALCTT ⇌ NADP + 2,3-Dihydroxy-isovalerate  (cytosol)
   Genes: Dtur_1189

10. 2,3-Dihydroxy-3-methylbutanoate hydro-lyase, EC 4.2.1.9
   2,3-Dihydroxy-isovalerate → H2O + 3-Methyl-2-oxobutanoate  (cytosol)
   Genes: Dtur_1755

11. 5,10-Methylenetetrahydrofolate:3-methyl-2-oxobutanoate hydroxymethyltransferase, EC 2.1.2.11
   H2O + 3-Methyl-2-oxobutanoate + 5-10-Methylenetetrahydrofolate → Tetrahydrofolate + 2-Dehydropantoate  (cytosol)

Genes: Dtur_1755, Dtur_0883, Dtur_1142, Dtur_1021, Dtur_1220, Dtur_1189

Subsystem: Pantothenate and CoA biosynthesis